A KEGG organism pathway
Organism: Erythrobacter mangrovi (Prokaryotes > Bacteria > Alphaproteobacteria > Erythrobacter)
Genes are placed on KEGG's reference pathway by orthology. The organism may not use every step.
Only part of this genome's gene assignments is listed here.

Reaction sequence 1
1. Nitrate => Nitrite. Nitrite + Acceptor + H2O <=> Nitrate + Reduced acceptor (R00798, EC 1.7.99.-). Catalysed by nitrate reductase / nitrite oxidoreductase, alpha subunit: HQR01_12825; nitrate reductase / nitrite oxidoreductase, beta subunit: narH (HQR01_12820); nitrate reductase gamma subunit: narI (HQR01_12810).
2. Nitrite => Ammonia. Ammonia + 3 NAD+ + 2 H2O <=> Nitrite + 3 NADH + 3 H+ (R00787, EC 1.7.1.4). Catalysed by nitrite reductase [NAD(P)H] small subunit: nirD (HQR01_12890); nitrite reductase [NAD(P)H] large subunit: HQR01_12885. Alternatively: Ammonia + 3 NADP+ + 2 H2O <=> Nitrite + 3 NADPH + 3 H+ (R00789, EC 1.7.1.4). Catalysed by nitrite reductase [NAD(P)H] small subunit: nirD; nitrite reductase [NAD(P)H] large subunit: HQR01_12885.

Further reactions
  Nitrate => Nitrite. Nitrate + Hydroquinone <=> Nitrite + Quinone + H2O (R09497, EC 1.7.5.1). Catalysed by nitrate reductase / nitrite oxidoreductase, alpha subunit: HQR01_12825; nitrate reductase / nitrite oxidoreductase, beta subunit: narH; nitrate reductase gamma subunit: narI.

This pathway is Nitrogen cycle - Erythrobacter mangrovi.
KEGG pathway emv01310
Class: Pathway map

Modules complete in this genome
  Assimilatory nitrate reduction, nitrate => ammonia (M00531)
